A KEGG organism pathway
Organism: Homalodisca vitripennis (glassy-winged sharpshooter) (Eukaryotes > Animals > Insects > other Insecta) (part 3 of 9)
Genes are placed on KEGG's reference pathway by orthology. The organism may not use every step.

## Reaction sequence 28
(2) (8S)-3',8-Cyclo-7,8-dihydroguanosine 5'-triphosphate <=> Precursor Z. (8S)-3',8-Cyclo-7,8-dihydroguanosine 5'-triphosphate + H2O <=> Precursor Z + Diphosphate (R11372, EC 4.6.1.17). Catalysed by GTP 3',8-cyclase / cyclic pyranopterin monophosphate synthase: 124360383, 124371653, 124371787.
(3) Precursor Z <=> Molybdopterin. Precursor Z + 2 Thiocarboxy-[sulfur-carrier protein] <=> Molybdopterin + 2 Sulfur-carrier protein (R09395, EC 2.8.1.12). Catalysed by molybdopterin synthase catalytic subunit: 124374091.
(4) Molybdopterin <=> Adenylated molybdopterin. ATP + Molybdopterin <=> Diphosphate + Adenylated molybdopterin (R09726, EC 2.7.7.75). Catalysed by gephyrin: cin (124357165).
(5) Adenylated molybdopterin <=> Molybdoenzyme molybdenum cofactor. Adenylated molybdopterin + Molybdate <=> Molybdoenzyme molybdenum cofactor + AMP + H2O (R09735, EC 2.10.1.1). Catalysed by gephyrin: cin.

## Reaction sequence 29
(1) GMP <=> Guanosine. GMP + H2O <=> Guanosine + Orthophosphate (R01227, EC 3.1.3.5). Catalysed by 5'-nucleotidase: Nt5b, 124369469, 124369876; 5'-nucleotidase: 124357120, 124357121.
(2) Guanosine <=> Guanine. Guanosine + Orthophosphate <=> Guanine + alpha-D-Ribose 1-phosphate (R02147, EC 2.4.2.1). Catalysed by purine-nucleoside phosphorylase: 124354189.
(3) Guanine <=> Xanthine. Guanine + H2O <=> Xanthine + Ammonia (R01676, EC 3.5.4.3). Catalysed by guanine deaminase: DhpD (124368958).
(4) Xanthine <=> Urate. Reaction R02103 (124353553, 124353562, 124353847, ry, 124361276, 124364531, 124365030, 124365448, 124368019, 124368021, 124369924, 124373373, 124373399), as in step 7 of reaction sequence 15. Alternatively: Reaction R02107 (124353553, 124353562, 124353847, ry, 124361276, 124364531, 124365030, 124365448, 124368019, 124368021, 124369924, 124373373, 124373399), as in step 7 of reaction sequence 15.

## Reaction sequence 30
(1) L-Methionine <=> S-Adenosyl-L-methionine. Orthophosphate + Diphosphate + S-Adenosyl-L-methionine <=> ATP + L-Methionine + H2O (R00177, EC 2.5.1.6). Catalysed by S-adenosylmethionine synthetase: 124353136, 124355138.
(2) S-Adenosyl-L-methionine <=> S-Adenosyl-L-homocysteine. S-Adenosyl-L-methionine + DNA cytosine <=> S-Adenosyl-L-homocysteine + 5-Methylcytosine in DNA (R04858, EC 2.1.1.37). Catalysed by DNA (cytosine-5)-methyltransferase 1: 124364908.
(3) S-Adenosyl-L-homocysteine <=> L-Homocysteine. S-Adenosyl-L-homocysteine + H2O <=> Adenosine + L-Homocysteine (R00192, EC 3.13.2.1). Catalysed by adenosylhomocysteinase: 124370026.
(4) L-Serine + L-Homocysteine <=> L-Cystathionine. L-Serine + L-Homocysteine <=> L-Cystathionine + H2O (R01290, EC 4.2.1.22). Catalysed by cystathionine beta-synthase: 124371914.

## Reaction sequence 31
(1) IMP <=> N6-(1,2-Dicarboxyethyl)-AMP. GTP + IMP + L-Aspartate <=> GDP + Orthophosphate + N6-(1,2-Dicarboxyethyl)-AMP (R01135, EC 6.3.4.4). Catalysed by adenylosuccinate synthase: Adss (124352991).
(2) N6-(1,2-Dicarboxyethyl)-AMP <=> AMP. N6-(1,2-Dicarboxyethyl)-AMP <=> Fumarate + AMP (R01083, EC 4.3.2.2). Catalysed by adenylosuccinate lyase: Adsl (124359581).
(3) AMP => ADP. ATP + AMP <=> 2 ADP (R00127, EC 2.7.4.3). Catalysed by adenylate kinase: 124356347, 124363825, Ak1 (124364943), 124371075, 124372955; adenylate kinase: 124371794. Alternatively: Nucleoside triphosphate + AMP <=> NDP + ADP (R00333, EC 2.7.4.10). Catalysed by nucleoside-triphosphate--adenylate kinase: Ak3 (124356930).
(4) ADP <=> ATP. ATP + NDP <=> ADP + Nucleoside triphosphate (R00331, EC 2.7.4.6). Catalysed by nucleoside-diphosphate kinase: nmdyn-D7, nmdyn-D6, awd, 124373441.

## Reaction sequence 32
(1) 1-Phosphatidyl-D-myo-inositol <=> 1-Phosphatidyl-1D-myo-inositol 4-phosphate. ATP + 1-Phosphatidyl-D-myo-inositol <=> ADP + 1-Phosphatidyl-1D-myo-inositol 4-phosphate (R03361, EC 2.7.1.67). Catalysed by phosphatidylinositol 4-kinase A: Pi4KIIIalpha (124356814); phosphatidylinositol 4-kinase type 2: Pi4KIIalpha (124353053); phosphatidylinositol 4-kinase B: fwd (124362236).
(2) 1-Phosphatidyl-1D-myo-inositol 4-phosphate <=> 1-Phosphatidyl-D-myo-inositol 4,5-bisphosphate. ATP + 1-Phosphatidyl-1D-myo-inositol 4-phosphate <=> ADP + 1-Phosphatidyl-D-myo-inositol 4,5-bisphosphate (R03469, EC 2.7.1.68). Catalysed by 1-phosphatidylinositol-4-phosphate 5-kinase: 124355107, 124367135, 124369289.
(3) 1-Phosphatidyl-D-myo-inositol 4,5-bisphosphate <=> D-myo-Inositol 1,4,5-trisphosphate. 1-Phosphatidyl-D-myo-inositol 4,5-bisphosphate + H2O <=> D-myo-Inositol 1,4,5-trisphosphate + 1,2-Diacyl-sn-glycerol (R03435, EC 3.1.4.11). Catalysed by phosphatidylinositol phospholipase C, gamma-1: sl (124358584); phosphatidylinositol phospholipase C, beta: Plc21C (124356652); phosphatidylinositol phospholipase C, epsilon: 124374291.
(4) D-myo-Inositol 1,4,5-trisphosphate <=> 1D-myo-Inositol 1,3,4,5-tetrakisphosphate. ATP + D-myo-Inositol 1,4,5-trisphosphate <=> ADP + 1D-myo-Inositol 1,3,4,5-tetrakisphosphate (R03433, EC 2.7.1.127). Catalysed by 1D-myo-inositol-triphosphate 3-kinase: 124367696.

## Reaction sequence 33
(1) [Protein]-L-serine <=> (Xyl)1 (Ser)1. UDP-D-xylose + [Protein]-L-serine <=> UDP + G00154 (R05925, EC 2.4.2.26). Catalysed by protein xylosyltransferase: oxt (124353906).
(2) (Xyl)1 (Ser)1 <=> (Gal)1 (Xyl)1 (Ser)1. UDP-D-galactose + G00154 <=> UDP + G00155 (R05926, EC 2.4.1.133). Catalysed by xylosylprotein 4-beta-galactosyltransferase: beta4GalT7 (124359744).
(3) (Gal)1 (Xyl)1 (Ser)1 <=> (Gal)2 (Xyl)1 (Ser)1. UDP-D-galactose + G00155 <=> UDP + G00156 (R05927, EC 2.4.1.134). Catalysed by galactosylxylosylprotein 3-beta-galactosyltransferase: 124359504.
(4) (Gal)2 (Xyl)1 (Ser)1 <=> (Gal)2 (GlcA)1 (Xyl)1 (Ser)1. UDP-D-glucuronate + G00156 <=> UDP + G00157 (R05928, EC 2.4.1.135). Catalysed by galactosylgalactosylxylosylprotein 3-beta-glucuronosyltransferase 3: 124366811, 124372686, 124372749, 124372852.

## Reaction sequence 34
(1) Glycine + Lipoylprotein <=> [Protein]-S8-aminomethyldihydrolipoyllysine + CO2 (R03425, EC 1.4.4.2). Catalysed by glycine cleavage system P protein (glycine dehydrogenase): 124363900.
(2) [Protein]-S8-aminomethyldihydrolipoyllysine + Tetrahydrofolate <=> Dihydrolipoylprotein + 5,10-Methylenetetrahydrofolate + Ammonia (R04125, EC 2.1.2.10). Catalysed by glycine cleavage system T protein (aminomethyltransferase): 124362641.
(3) Dihydrolipoylprotein <=> Lipoylprotein. Dihydrolipoylprotein + NAD+ <=> Lipoylprotein + NADH + H+ (R03815, EC 1.8.1.4). Catalysed by dihydrolipoyl dehydrogenase: 124365994.
(4) From the substrate of step 2: Glycine + Tetrahydrofolate <=> Ammonia + 5,10-Methylenetetrahydrofolate. Glycine + Tetrahydrofolate + NAD+ <=> 5,10-Methylenetetrahydrofolate + Ammonia + CO2 + NADH + H+ (R01221, EC 1.4.1.27). Catalysed by glycine cleavage system P protein (glycine dehydrogenase): 124363900; dihydrolipoyl dehydrogenase: 124365994; glycine cleavage system T protein (aminomethyltransferase): 124362641; glycine cleavage system H protein: ppl (124362123).

## Reaction sequence 35 (genes listed for only part of it)
(1) Dermatan sulfate <=> (GalNAc)2 (GlcA)1 (LIdoA)1 (S)3. Reaction R07820. No gene is listed for this step.
(2) (GalNAc)2 (GlcA)1 (LIdoA)1 (S)3 <=> (GalNAc)2 (GlcA)1 (LIdoA)1 (S)2. G13041 + H2O <=> G13042 + Sulfate (R07821, EC 3.1.6.13). Catalysed by iduronate 2-sulfatase: Ids.
(3) (GalNAc)2 (GlcA)1 (LIdoA)1 (S)2 <=> (GalNAc)2 (GlcA)1 (S)2. G13042 + H2O <=> G12336 + L-Iduronic acid (R07822, EC 3.2.1.76). Catalysed by L-iduronidase: 124353093.
(4) (GalNAc)2 (GlcA)1 (S)2 <=> (GalNAc)2 (GlcA)1 (S)1. G12336 + H2O <=> G13043 + Sulfate (R07823, EC 3.1.6.12). Catalysed by arylsulfatase B: 124354356, 124359602, 124361989, 124362805, 124363193, 124363198, 124363201.
(5) (GalNAc)2 (GlcA)1 (S)1 <=> DWA-2. G13043 + H2O <=> DWA-2 + N-Acetylgalactosamine (R07824, EC 3.2.1.35). Catalysed by hyaluronoglucosaminidase: 124363692.

## Reaction sequence 36
(1) Acetyl-CoA <=> Malonyl-CoA. ATP + Acetyl-CoA + HCO3- <=> ADP + Orthophosphate + Malonyl-CoA (R00742, EC 6.4.1.2). Catalysed by acetyl-CoA carboxylase / biotin carboxylase 1: ACC (124368686).
(2) Malonyl-CoA <=> Malonyl-[acyl-carrier protein]. Malonyl-CoA + Acyl-carrier protein <=> CoA + Malonyl-[acyl-carrier protein] (R01626, EC 2.3.1.39, 2.3.1.85). Catalysed by [acyl-carrier-protein] S-malonyltransferase: beg (124368765); fatty acid synthase, animal type: FASN1, 124368898, 124369213, 124369757.
(3) From the substrate of step 1: Acetyl-CoA <=> Acetyl-[acyl-carrier protein]. Acetyl-CoA + Acyl-carrier protein <=> CoA + Acetyl-[acyl-carrier protein] (R01624, EC 2.3.1.85). Catalysed by fatty acid synthase, animal type: FASN1, 124368898, 124369213, 124369757.
(4) Acetyl-[acyl-carrier protein] + Malonyl-[acyl-carrier protein] <=> Acetoacetyl-[acp]. Reaction R04355 (FASN1, 124368898, 124369213, 124369757, 124367672), as in step 1 of reaction sequence 1.

## Reaction sequence 37
(1) sn-Glycerol 3-phosphate <=> 1-Acyl-sn-glycerol 3-phosphate. sn-Glycerol 3-phosphate + Acyl-CoA <=> 1-Acyl-sn-glycerol 3-phosphate + CoA (R00851, EC 2.3.1.15). Catalysed by glycerol-3-phosphate O-acyltransferase 1/2: mino (124359235).
(2) 1-Acyl-sn-glycerol 3-phosphate <=> Phosphatidate. Phosphatidate + CoA <=> 1-Acyl-sn-glycerol 3-phosphate + Acyl-CoA (R02241, EC 2.3.1.51). Catalysed by lysophosphatidate acyltransferase: Agpat1 (124359547), 124359833, 124359835; lysocardiolipin and lysophospholipid acyltransferase: 124362160, 124371769; lysophosphatidic acid acyltransferase / lysophosphatidylinositol acyltransferase: 124357595.
(3) Phosphatidate <=> 1,2-Diacyl-sn-glycerol. Phosphatidate + H2O <=> 1,2-Diacyl-sn-glycerol + Orthophosphate (R02239, EC 3.1.3.4). Catalysed by phospholipid phosphatase: 124354621, 124354830, 124355221; phosphatidate phosphatase LPIN: Lpin (124361846).
(4) 1,2-Diacyl-sn-glycerol <=> Triacylglycerol. Triacylglycerol + CoA <=> 1,2-Diacyl-sn-glycerol + Acyl-CoA (R02251, EC 2.3.1.20). Catalysed by diacylglycerol O-acyltransferase 1: 124364982.

## Reaction sequence 38
(1) D-Fructose 6-phosphate <=> D-Glucosamine 6-phosphate. L-Glutamine + D-Fructose 6-phosphate <=> L-Glutamate + D-Glucosamine 6-phosphate (R00768, EC 2.6.1.16). Catalysed by glutamine---fructose-6-phosphate transaminase (isomerizing): 124359036.
(2) D-Glucosamine 6-phosphate <=> N-Acetyl-D-glucosamine 6-phosphate. Acetyl-CoA + D-Glucosamine 6-phosphate <=> CoA + N-Acetyl-D-glucosamine 6-phosphate (R02058, EC 2.3.1.4). Catalysed by glucosamine-phosphate N-acetyltransferase: Gnpnat (124355249).
(3) N-Acetyl-D-glucosamine 6-phosphate <=> N-Acetyl-alpha-D-glucosamine 1-phosphate (R08193, EC 5.4.2.3). Catalysed by phosphoacetylglucosamine mutase: nst (124358898).
(4) N-Acetyl-alpha-D-glucosamine 1-phosphate <=> UDP-N-acetyl-alpha-D-glucosamine. UTP + N-Acetyl-alpha-D-glucosamine 1-phosphate <=> Diphosphate + UDP-N-acetyl-alpha-D-glucosamine (R00416, EC 2.7.7.23). Catalysed by UDP-N-acetylglucosamine/UDP-N-acetylgalactosamine diphosphorylase: mmy (124360842).

## Reaction sequence 39
(1) L-Ornithine <=> L-Glutamate 5-semialdehyde. L-Ornithine + 2-Oxoglutarate <=> L-Glutamate 5-semialdehyde + L-Glutamate (R00667, EC 2.6.1.13). Catalysed by ornithine--oxo-acid transaminase: Oat (124352704).
(2) L-Glutamate 5-semialdehyde <=> (S)-1-Pyrroline-5-carboxylate. L-Glutamate 5-semialdehyde <=> (S)-1-Pyrroline-5-carboxylate + H2O (R03314). Non-enzymatic.
(3) (S)-1-Pyrroline-5-carboxylate <=> L-Proline. L-Proline + NAD+ <=> (S)-1-Pyrroline-5-carboxylate + NADH + H+ (R01248, EC 1.5.1.2). Catalysed by pyrroline-5-carboxylate reductase: P5cr-2 (124363053), 124363483. Alternatively: L-Proline + NADP+ <=> (S)-1-Pyrroline-5-carboxylate + NADPH + H+ (R01251, EC 1.5.1.2). Catalysed by pyrroline-5-carboxylate reductase: P5cr-2, 124363483.
(4) L-Proline <=> (S)-1-Pyrroline-5-carboxylate. L-Proline + Quinone <=> (S)-1-Pyrroline-5-carboxylate + Hydroquinone (R01253, EC 1.5.5.2). Catalysed by proline dehydrogenase: 124367851, 124369671, 124374717.

## Reaction sequence 40
(1) C22970 <=> C22971. C22970 + H2O <=> C22971 + Hexadecanoic acid (R13398, EC 3.-.-.-). Catalysed by GPI inositol-deacylase: 124354425.
(2) C22971 <=> C22963. C22971 + H2O <=> C22963 + Ethanolamine phosphate (R13399, EC 3.1.-.-). Catalysed by ethanolamine phosphate phosphodiesterase: 124365310, 124373833.
(3) C22963 <=> C22964. C22963 + H2O <=> C22964 + Unsaturated fatty acid (R13394, EC 3.1.1.-). Catalysed by post-GPI attachment to proteins factor 3: PGAP3 (124359663).
(4) C22964 <=> C22965. C22964 + Stearoyl-CoA <=> C22965 + CoA (R13396, EC 2.3.1.-). Catalysed by post-GPI attachment to proteins factor 2: 124356634, 124357443.

## Reaction sequence 41
(1) L-Glutamate <=> 4-Aminobutanoate. L-Glutamate <=> 4-Aminobutanoate + CO2 (R00261, EC 4.1.1.15). Catalysed by glutamate decarboxylase: Gad1 (124369154).
(2) 4-Aminobutanoate <=> Succinate semialdehyde. 4-Aminobutanoate + 2-Oxoglutarate <=> Succinate semialdehyde + L-Glutamate (R01648, EC 2.6.1.19). Catalysed by 4-aminobutyrate aminotransferase / (S)-3-amino-2-methylpropionate transaminase: Gabat (124367446).
(3) Succinate semialdehyde <=> Succinate. Succinate semialdehyde + NAD+ + H2O <=> Succinate + NADH + H+ (R00713, EC 1.2.1.24). Catalysed by succinate-semialdehyde dehydrogenase: 124366992, Ssadh (124368749), 124372999, 124373370.

## Reaction sequence 42
(1) Dimethylallyl diphosphate + Isopentenyl diphosphate <=> Geranyl diphosphate. Dimethylallyl diphosphate + Isopentenyl diphosphate <=> Diphosphate + Geranyl diphosphate (R01658, EC 2.5.1.1). Catalysed by farnesyl diphosphate synthase: 124355275, 124355366, 124373493; geranylgeranyl diphosphate synthase, type III: qm (124359035).
(2) Geranyl diphosphate + Isopentenyl diphosphate <=> trans,trans-Farnesyl diphosphate. Geranyl diphosphate + Isopentenyl diphosphate <=> Diphosphate + trans,trans-Farnesyl diphosphate (R02003, EC 2.5.1.10). Catalysed by farnesyl diphosphate synthase: 124355275, 124355366, 124373493; geranylgeranyl diphosphate synthase, type III: qm.
(3) trans,trans-Farnesyl diphosphate + Isopentenyl diphosphate <=> Geranylgeranyl diphosphate. trans,trans-Farnesyl diphosphate + Isopentenyl diphosphate <=> Diphosphate + Geranylgeranyl diphosphate (R02061, EC 2.5.1.29). Catalysed by geranylgeranyl diphosphate synthase, type III: qm.

## Reaction sequence 43
(1) 1D-myo-Inositol 1,3,4-trisphosphate <=> 1D-myo-Inositol 1,3,4,6-tetrakisphosphate. ATP + 1D-myo-Inositol 1,3,4-trisphosphate <=> ADP + 1D-myo-Inositol 1,3,4,6-tetrakisphosphate (R03429, EC 2.7.1.159). Catalysed by inositol-1,3,4-trisphosphate 5/6-kinase / inositol-tetrakisphosphate 1-kinase: 124358128.
(2) 1D-myo-Inositol 1,3,4,6-tetrakisphosphate <=> 1D-myo-Inositol 1,3,4,5,6-pentakisphosphate. ATP + 1D-myo-Inositol 1,3,4,6-tetrakisphosphate <=> ADP + 1D-myo-Inositol 1,3,4,5,6-pentakisphosphate (R03478, EC 2.7.1.140). Catalysed by inositol-polyphosphate multikinase: Ipk2 (124362587).
(3) 1D-myo-Inositol 1,3,4,5,6-pentakisphosphate <=> Phytic acid. Phytic acid + ADP <=> 1D-myo-Inositol 1,3,4,5,6-pentakisphosphate + ATP (R05202, EC 2.7.1.158). Catalysed by inositol-pentakisphosphate 2-kinase: Ipk1 (124369023).

## Reaction sequence 44
(1) (Gal)2 (GlcA)1 (Xyl)1 (Ser)1 <=> (Gal)2 (GalNAc)1 (GlcA)1 (Xyl)1 (Ser)1. UDP-N-acetyl-D-galactosamine + G00157 <=> UDP + G00158 (R05929, EC 2.4.1.174). Catalysed by chondroitin sulfate N-acetylgalactosaminyltransferase 1/2: Csgalnact (124358995).
(2) (Gal)2 (GalNAc)1 (GlcA)1 (Xyl)1 (Ser)1 <=> (Gal)2 (GalNAc)1 (GlcA)2 (Xyl)1 (Ser)1. UDP-D-glucuronate + G00158 <=> UDP + G00159 (R05931, EC 2.4.1.226). Catalysed by chondroitin polymerizing factor: 124363222, 124371658, 124373124; chondroitin sulfate synthase: Chsy (124366886).
(3) (Gal)2 (GalNAc)1 (GlcA)2 (Xyl)1 (Ser)1 <=> (Gal)2 (GalNAc)2 (GlcA)2 (Xyl)1 (Ser)1. UDP-N-acetyl-D-galactosamine + G00159 <=> UDP + G00160 (R05932, EC 2.4.1.175). Catalysed by chondroitin polymerizing factor: 124363222, 124371658, 124373124; chondroitin sulfate synthase: Chsy.

## Reaction sequence 45
(1) L-Glutamate <=> L-Glutamyl 5-phosphate. ATP + L-Glutamate <=> ADP + L-Glutamyl 5-phosphate (R00239, EC 2.7.2.11). Catalysed by delta-1-pyrroline-5-carboxylate synthetase: P5CS (124371627).
(2) L-Glutamyl 5-phosphate <=> L-Glutamate 5-semialdehyde. L-Glutamate 5-semialdehyde + Orthophosphate + NADP+ <=> L-Glutamyl 5-phosphate + NADPH + H+ (R03313, EC 1.2.1.41). Catalysed by delta-1-pyrroline-5-carboxylate synthetase: P5CS.
(3) L-Glutamate 5-semialdehyde <=> (S)-1-Pyrroline-5-carboxylate. L-Glutamate 5-semialdehyde <=> (S)-1-Pyrroline-5-carboxylate + H2O (R03314). Non-enzymatic.
(4) (S)-1-Pyrroline-5-carboxylate <=> L-Proline. Reaction R01251 (P5cr-2, 124363483), as in step 3 of reaction sequence 39.

## Reaction sequence 46
(1) alpha-D-Glucose <=> alpha-D-Glucose 6-phosphate. Reaction R01786 (124359384, Hex-A), as in step 1 of reaction sequence 5.
(2) alpha-D-Glucose 6-phosphate <=> D-Glucose 1-phosphate. D-Glucose 1-phosphate <=> alpha-D-Glucose 6-phosphate (R00959, EC 5.4.2.2). Catalysed by phosphoglucomutase: Pgm1 (124358380); phosphoglucomutase / phosphopentomutase: Pgm2a (124356591).
(3) D-Glucose 1-phosphate <=> UDP-glucose. UTP + D-Glucose 1-phosphate <=> Diphosphate + UDP-glucose (R00289, EC 2.7.7.9). Catalysed by UTP--glucose-1-phosphate uridylyltransferase: UGP (124360446).

## Reaction sequence 47
(1) Ethanolamine <=> Ethanolamine phosphate. ATP + Ethanolamine <=> ADP + Ethanolamine phosphate (R01468, EC 2.7.1.82). Catalysed by ethanolamine kinase: eas (124357675); choline/ethanolamine kinase: 124367752, 124368821.
(2) Ethanolamine phosphate <=> CDP-ethanolamine. CTP + Ethanolamine phosphate <=> Diphosphate + CDP-ethanolamine (R02038, EC 2.7.7.14). Catalysed by ethanolamine-phosphate cytidylyltransferase: Pect (124354268), 124373073.
(3) CDP-ethanolamine <=> Phosphatidylethanolamine. CDP-ethanolamine + 1,2-Diacyl-sn-glycerol <=> CMP + Phosphatidylethanolamine (R02057, EC 2.7.8.1). Catalysed by ethanolaminephosphotransferase: 124363703, 124367000, bbc (124372767).

## Reaction sequence 48
(1) D-Mannose <=> D-Mannose 6-phosphate. ATP + D-Mannose <=> ADP + D-Mannose 6-phosphate (R01326, EC 2.7.1.1). Catalysed by hexokinase: 124359384, Hex-A.
(2) D-Mannose 6-phosphate <=> D-Mannose 1-phosphate (R01818, EC 5.4.2.8). Catalysed by phosphomannomutase: Pmm2 (124355847).
(3) D-Mannose 1-phosphate <=> GDP-mannose. GTP + D-Mannose 1-phosphate <=> Diphosphate + GDP-mannose (R00885, EC 2.7.7.13). Catalysed by mannose-1-phosphate guanylyltransferase: Gmppa (124363933), Gmppb (124371038).

## Reaction sequence 49
(1) L-Arginine <=> L-Ornithine. L-Arginine + H2O <=> L-Ornithine + Urea (R00551, EC 3.5.3.1). Catalysed by arginase: arg (124356739).
(2) L-Ornithine <=> Putrescine. L-Ornithine <=> Putrescine + CO2 (R00670, EC 4.1.1.17). Catalysed by ornithine decarboxylase: 124368768.

## Reaction sequence 50
(1) L-Glutamate <=> gamma-L-Glutamyl-L-cysteine. ATP + L-Glutamate + L-Cysteine <=> ADP + Orthophosphate + gamma-L-Glutamyl-L-cysteine (R00894, EC 6.3.2.2). Catalysed by glutamate---cysteine ligase catalytic subunit: Gclc (124359551); glutamate---cysteine ligase regulatory subunit: Gclm (124368977).
(2) gamma-L-Glutamyl-L-cysteine <=> Glutathione. ATP + gamma-L-Glutamyl-L-cysteine + Glycine <=> ADP + Orthophosphate + Glutathione (R00497, EC 6.3.2.3). Catalysed by glutathione synthase: 124361924.

## Reaction sequence 51
(1) Sphingosine <=> Sphingosine 1-phosphate. Sphingosine + ATP <=> Sphingosine 1-phosphate + ADP (R01926, EC 2.7.1.91). Catalysed by sphingosine kinase: 124353604.
(2) Sphingosine 1-phosphate <=> Ethanolamine phosphate. Sphingosine 1-phosphate <=> Ethanolamine phosphate + Hexadecenal (R06516, EC 4.1.2.27). Catalysed by sphinganine-1-phosphate aldolase: Sply (124360378).

## Reaction sequence 52
(1) Starch <=> D-Glucose 1-phosphate. Starch + Orthophosphate <=> Amylose + D-Glucose 1-phosphate (R02111, EC 2.4.1.1). Catalysed by glycogen phosphorylase: 124356537; glycogen debranching enzyme: 124367505, 124368091.
(2) D-Glucose 1-phosphate <=> D-Glucose 6-phosphate (R08639, EC 5.4.2.2). Catalysed by phosphoglucomutase: Pgm1.

## Reaction sequence 53
(1) Acetyl-CoA + Oxaloacetate <=> Citrate. Reaction R00351 (kdn), as in step 1 of reaction sequence 11.
(2) Citrate <=> Isocitrate. Reaction R01325 (124352865, 124355634), as in step 2 of reaction sequence 11. Then: Reaction R01900 (124352865, 124355634), as in step 2 of reaction sequence 11. Alternatively: Reaction R01324 (124352865, 124355634), as in step 2 of reaction sequence 11.
(3) Isocitrate <=> 2-Oxoglutarate. Reaction R01899 (124359571, Idh), as in step 3 of reaction sequence 11. Then: Reaction R00268 (124359571, Idh), as in step 3 of reaction sequence 11. Alternatively: Reaction R00267 (124359571, Idh), as in step 3 of reaction sequence 11. Alternatively: Reaction R00709 (Idh3b, 124363784, Idh3a, Idh3g), as in step 3 of reaction sequence 11.
(4) 2-Oxoglutarate + Enzyme N6-(lipoyl)lysine => [Dihydrolipoyllysine-residue succinyltransferase] S-succinyldihydrolipoyllysine. 2-Oxoglutarate + Thiamin diphosphate <=> 3-Carboxy-1-hydroxypropyl-ThPP + CO2 (R00621, EC 1.2.4.2). Catalysed by 2-oxoglutarate dehydrogenase E1 component: 124352912, Nc73EF (124357210). Then: 3-Carboxy-1-hydroxypropyl-ThPP + Enzyme N6-(lipoyl)lysine <=> [Dihydrolipoyllysine-residue succinyltransferase] S-succinyldihydrolipoyllysine + Thiamin diphosphate (R03316, EC 1.2.4.2). Catalysed by 2-oxoglutarate dehydrogenase E1 component: 124352912, Nc73EF. Alternatively: 2-Oxoglutarate + Enzyme N6-(lipoyl)lysine <=> [Dihydrolipoyllysine-residue succinyltransferase] S-succinyldihydrolipoyllysine + CO2 (R01700, EC 1.2.4.2). Catalysed by 2-oxoglutarate dehydrogenase E1 component: 124352912, Nc73EF.
(5) [Dihydrolipoyllysine-residue succinyltransferase] S-succinyldihydrolipoyllysine => Succinyl-CoA + Enzyme N6-(dihydrolipoyl)lysine. Succinyl-CoA + Enzyme N6-(dihydrolipoyl)lysine <=> CoA + [Dihydrolipoyllysine-residue succinyltransferase] S-succinyldihydrolipoyllysine (R02570, EC 2.3.1.61). Catalysed by 2-oxoglutarate dehydrogenase E2 component (dihydrolipoamide succinyltransferase): 124372595.
(6) Enzyme N6-(dihydrolipoyl)lysine <=> Enzyme N6-(lipoyl)lysine. Reaction R07618 (124365994), as in step 7 of reaction sequence 7.
(7) Succinyl-CoA <=> Succinate. GTP + Succinate + CoA <=> GDP + Orthophosphate + Succinyl-CoA (R00432, EC 6.2.1.4). Catalysed by succinyl-CoA synthetase beta subunit: 124355785, ScsbetaA (124359613), ScsbetaG (124369010). Alternatively: ITP + Succinate + CoA <=> IDP + Orthophosphate + Succinyl-CoA (R00727, EC 6.2.1.4). Catalysed by succinyl-CoA synthetase beta subunit: 124355785, ScsbetaA, ScsbetaG.
(8) Succinate <=> Fumarate. Quinone + Succinate <=> Hydroquinone + Fumarate (R02164, EC 1.3.5.1). Catalysed by succinate dehydrogenase (ubiquinone) flavoprotein subunit: 124362281, 124362282, 124362283; succinate dehydrogenase (ubiquinone) iron-sulfur subunit: 124366366, 124366605; succinate dehydrogenase (ubiquinone) cytochrome b560 subunit: 124360237; succinate dehydrogenase (ubiquinone) membrane anchor subunit: SdhD (124371084).
(9) Fumarate <=> (S)-Malate. (S)-Malate <=> Fumarate + H2O (R01082, EC 4.2.1.2). Catalysed by fumarate hydratase, class II: 124357287.
(10) (S)-Malate <=> Oxaloacetate. (S)-Malate + NAD+ <=> Oxaloacetate + NADH + H+ (R00342, EC 1.1.1.37). Catalysed by malate dehydrogenase: Mdh1 (124357002); malate dehydrogenase: 124367887, 124367888, Mdh2 (124368661).

## Reaction sequence 54 (genes listed for only part of it)
(1) Dolichyl phosphate <=> N-Acetyl-D-glucosaminyldiphosphodolichol. Reaction R05969. No gene is listed for this step.
(2) N-Acetyl-D-glucosaminyldiphosphodolichol <=> N,N'-Chitobiosyldiphosphodolichol. UDP-N-acetyl-D-glucosamine + N-Acetyl-D-glucosaminyldiphosphodolichol <=> UDP + N,N'-Chitobiosyldiphosphodolichol (R05970, EC 2.4.1.141). Catalysed by beta-1,4-N-acetylglucosaminyltransferase: 124356650, 124373622.
(3) N,N'-Chitobiosyldiphosphodolichol <=> (GlcNAc)2 (Man)1 (PP-Dol)1. GDP-D-mannose + N,N'-Chitobiosyldiphosphodolichol <=> GDP + G00003 (R05972, EC 2.4.1.142). Catalysed by beta-1,4-mannosyltransferase: 124354267, 124373071.
(4) (GlcNAc)2 (Man)1 (PP-Dol)1 <=> (GlcNAc)2 (Man)2 (PP-Dol)1. GDP-D-mannose + G00003 <=> GDP + G00004 (R05973, EC 2.4.1.132). Catalysed by alpha-1,3/alpha-1,6-mannosyltransferase: 124360404, 124371861.
(5) (GlcNAc)2 (Man)2 (PP-Dol)1 <=> (GlcNAc)2 (Man)3 (PP-Dol)1. GDP-D-mannose + G00004 <=> GDP + G00005 (R06238, EC 2.4.1.257). Catalysed by alpha-1,3/alpha-1,6-mannosyltransferase: 124360404, 124371861.
(6) (GlcNAc)2 (Man)3 (PP-Dol)1 <=> (GlcNAc)2 (Man)4 (PP-Dol)1. G00005 + GDP-D-mannose <=> G10526 + GDP (R06127, EC 2.4.1.131). Catalysed by alpha-1,2-mannosyltransferase: Alg11 (124370462).
(7) (GlcNAc)2 (Man)4 (PP-Dol)1 <=> (GlcNAc)2 (Man)5 (PP-Dol)1. G10526 + GDP-D-mannose <=> G00006 + GDP (R06128, EC 2.4.1.131). Catalysed by alpha-1,2-mannosyltransferase: Alg11.
(8) (GlcNAc)2 (Man)5 (PP-Dol)1 <=> (GlcNAc)2 (Man)6 (PP-Dol)1. Dolichyl phosphate D-mannose + G00006 <=> Dolichyl phosphate + G10595 (R06258, EC 2.4.1.258). Catalysed by alpha-1,3-mannosyltransferase: Alg3 (124360574).
(9) (GlcNAc)2 (Man)6 (PP-Dol)1 <=> (GlcNAc)2 (Man)7 (PP-Dol)1. Dolichyl phosphate D-mannose + G10595 <=> Dolichyl phosphate + G10596 (R06259, EC 2.4.1.259). Catalysed by alpha-1,2-mannosyltransferase: Alg9 (124359269).
(10) (GlcNAc)2 (Man)7 (PP-Dol)1 <=> (GlcNAc)2 (Man)8 (PP-Dol)1. Reaction R06260. No gene is listed for this step.
(11) (GlcNAc)2 (Man)8 (PP-Dol)1 <=> (GlcNAc)2 (Man)9 (PP-Dol)1. Dolichyl phosphate D-mannose + G10597 <=> Dolichyl phosphate + G00007 (R06261, EC 2.4.1.261). Catalysed by alpha-1,2-mannosyltransferase: Alg9.
(12) From the substrate of step 1: Dolichyl phosphate <=> Dolichyl beta-D-glucosyl phosphate. UDP-glucose + Dolichyl phosphate <=> UDP + Dolichyl beta-D-glucosyl phosphate (R01005, EC 2.4.1.117). Catalysed by dolichyl-phosphate beta-glucosyltransferase: 124362525, 124373991.
(13) Dolichyl beta-D-glucosyl phosphate + (GlcNAc)2 (Man)9 (PP-Dol)1 <=> (Glc)1 (GlcNAc)2 (Man)9 (PP-Dol)1. Dolichyl D-glucosyl phosphate + G00007 <=> Dolichyl phosphate + G10598 (R06262, EC 2.4.1.267). Catalysed by alpha-1,3-glucosyltransferase: gny (124360871).
(14) (Glc)1 (GlcNAc)2 (Man)9 (PP-Dol)1 <=> (Glc)2 (GlcNAc)2 (Man)9 (PP-Dol)1. Dolichyl D-glucosyl phosphate + G10598 <=> Dolichyl phosphate + G10599 (R06263, EC 2.4.1.265). Catalysed by alpha-1,3-glucosyltransferase: xit (124357406).
(15) (Glc)2 (GlcNAc)2 (Man)9 (PP-Dol)1 <=> (Glc)3 (GlcNAc)2 (Man)9 (PP-Dol)1. Dolichyl D-glucosyl phosphate + G10599 <=> Dolichyl phosphate + G00008 (R06264, EC 2.4.1.256). Catalysed by alpha-1,2-glucosyltransferase: Alg10 (124367959).

## Reaction sequence 55 (genes listed for only part of it)
(1) GTP <=> Formamidopyrimidine nucleoside triphosphate. Reaction R00428 (Pu), as in step 1 of reaction sequence 19.
(2) Formamidopyrimidine nucleoside triphosphate <=> 2,5-Diaminopyrimidine nucleoside triphosphate. Reaction R05046 (Pu), as in step 2 of reaction sequence 19.
(3) 2,5-Diaminopyrimidine nucleoside triphosphate <=> 2,5-Diamino-6-(5'-triphosphoryl-3',4'-trihydroxy-2'-oxopentyl)-amino-4-oxopyrimidine. Reaction R05048 (Pu), as in step 3 of reaction sequence 19.
(4) 2,5-Diamino-6-(5'-triphosphoryl-3',4'-trihydroxy-2'-oxopentyl)-amino-4-oxopyrimidine <=> 7,8-Dihydroneopterin 3'-triphosphate. Reaction R04639 (Pu), as in step 4 of reaction sequence 19.
(5) 7,8-Dihydroneopterin 3'-triphosphate <=> Dihydroneopterin phosphate. Reaction R04638. No gene is listed for this step.
(6) Dihydroneopterin phosphate <=> 7,8-Dihydroneopterin. Reaction R04621. No gene is listed for this step.
  Alternative to steps 5-6: 7,8-Dihydroneopterin 3'-triphosphate <=> 7,8-Dihydroneopterin. 7,8-Dihydroneopterin 3'-triphosphate + 3 H2O <=> 7,8-Dihydroneopterin + 3 Orthophosphate (R04620, EC 3.1.3.1). Catalysed by alkaline phosphatase: 124354241, 124354497, 124354498, 124354499, 124354673, 124355752, 124355797, Alp6 (124362694), 124362761, 124366775, 124368919, 124369430, 124369435, 124369681, 124370041, 124370062.
(7) 7,8-Dihydroneopterin <=> 6-(Hydroxymethyl)-7,8-dihydropterin. Reaction R03504. No gene is listed for this step.
(8) 6-(Hydroxymethyl)-7,8-dihydropterin <=> 6-Hydroxymethyl-7,8-dihydropterin diphosphate. Reaction R03503. No gene is listed for this step.
(9) From the product of step 7: 6-(Hydroxymethyl)-7,8-dihydropterin <=> Dihydropteroate. Reaction R03066. No gene is listed for this step.
(10) From the product of step 8: 6-Hydroxymethyl-7,8-dihydropterin diphosphate <=> Dihydropteroate. Reaction R03067. No gene is listed for this step.
(11) Dihydropteroate <=> Dihydrofolate. ATP + Dihydropteroate + L-Glutamate <=> ADP + Orthophosphate + Dihydrofolate (R02237, EC 6.3.2.17). Catalysed by folylpolyglutamate synthase: 124371112, 124373581.
(12) Dihydrofolate <=> Tetrahydrofolate. Tetrahydrofolate + NAD+ <=> Dihydrofolate + NADH + H+ (R00936, EC 1.5.1.3). Catalysed by dihydrofolate reductase: Dhfr (124362767). Alternatively: Tetrahydrofolate + NADP+ <=> Dihydrofolate + NADPH + H+ (R00939, EC 1.5.1.3). Catalysed by dihydrofolate reductase: Dhfr.

## Reaction sequence 56 (genes listed for only part of it)
(1) L-Methionine <=> S-Adenosyl-L-methionine. Reaction R00177 (124353136, 124355138), as in step 1 of reaction sequence 30.
(2) S-Adenosyl-L-methionine <=> S-Adenosylmethioninamine. S-Adenosyl-L-methionine + H+ <=> S-Adenosylmethioninamine + CO2 (R00178, EC 4.1.1.50). Catalysed by S-adenosylmethionine decarboxylase: 124363041, 124363043.
(3) S-Adenosylmethioninamine <=> 5'-Methylthioadenosine. S-Adenosylmethioninamine + Putrescine <=> 5'-Methylthioadenosine + Spermidine (R01920, EC 2.5.1.16). Catalysed by spermidine synthase: SpdS (124362953).
(4) 5'-Methylthioadenosine <=> 5-Methylthio-D-ribose. Reaction R01401. No gene is listed for this step.
(5) 5-Methylthio-D-ribose <=> S-Methyl-5-thio-D-ribose 1-phosphate. Reaction R04143. No gene is listed for this step.
  Alternative to steps 4-5: 5'-Methylthioadenosine <=> S-Methyl-5-thio-D-ribose 1-phosphate. 5'-Methylthioadenosine + Orthophosphate <=> Adenine + S-Methyl-5-thio-D-ribose 1-phosphate (R01402, EC 2.4.2.28). Catalysed by 5'-methylthioadenosine phosphorylase: 124355375.
(6) S-Methyl-5-thio-D-ribose 1-phosphate <=> S-Methyl-5-thio-D-ribulose 1-phosphate (R04420, EC 5.3.1.23). Catalysed by methylthioribose-1-phosphate isomerase: 124369978.
(7) S-Methyl-5-thio-D-ribulose 1-phosphate <=> 2,3-Diketo-5-methylthiopentyl-1-phosphate. S-Methyl-5-thio-D-ribulose 1-phosphate <=> 2,3-Diketo-5-methylthiopentyl-1-phosphate + H2O (R07392, EC 4.2.1.109). Catalysed by methylthioribulose-1-phosphate dehydratase: 124359533.
(8) 2,3-Diketo-5-methylthiopentyl-1-phosphate <=> 2-Hydroxy-3-keto-5-methylthiopentenyl-1-phosphate. Reaction R07393. No gene is listed for this step.
(9) 2-Hydroxy-3-keto-5-methylthiopentenyl-1-phosphate <=> 1,2-Dihydroxy-5-(methylthio)pent-1-en-3-one. Reaction R07394. No gene is listed for this step.
(10) 1,2-Dihydroxy-5-(methylthio)pent-1-en-3-one <=> 4-Methylthio-2-oxobutanoic acid. 1,2-Dihydroxy-5-(methylthio)pent-1-en-3-one + Oxygen <=> 4-Methylthio-2-oxobutanoic acid + Formate (R07364, EC 1.13.11.54). Catalysed by 1,2-dihydroxy-3-keto-5-methylthiopentene dioxygenase: Adi1 (124362239).
(11) 4-Methylthio-2-oxobutanoic acid <=> L-Methionine. 4-Methylthio-2-oxobutanoic acid + L-Glutamate <=> L-Methionine + 2-Oxoglutarate (R07396, EC 2.6.1.5). Catalysed by tyrosine aminotransferase: 124365025.

## Reaction sequence 57 (genes listed for only part of it)
(1) L-Leucine <=> 4-Methyl-2-oxopentanoate. Reaction R01090. No gene is listed for this step.

This pathway is Metabolic pathways - Homalodisca vitripennis (glassy-winged sharpshooter).
KEGG pathway hvi01100
